A KEGG organism pathway
Organism: Thermodesulfobacterium commune (Prokaryotes > Bacteria > Thermodesulfobacteriota > Thermodesulfobacterium)
Derived from the reference map by orthology, which does not show that the pathway is active here.

Reaction sequence 1:
1) D-Ribulose 5-phosphate => D-Arabinose 5-phosphate. D-Arabinose 5-phosphate <=> D-Ribulose 5-phosphate (R01530, EC 5.3.1.13). Catalysed by arabinose-5-phosphate isomerase: HL41_09135.
2) D-Arabinose 5-phosphate => 3-Deoxy-D-manno-octulosonate 8-phosphate. 3-Deoxy-D-manno-octulosonate 8-phosphate + Orthophosphate <=> Phosphoenolpyruvate + D-Arabinose 5-phosphate + H2O (R03254, EC 2.5.1.55). Catalysed by 2-dehydro-3-deoxyphosphooctonate aldolase (KDO 8-P synthase): HL41_03485.
3) 3-Deoxy-D-manno-octulosonate 8-phosphate => 3-Deoxy-D-manno-octulosonate. 3-Deoxy-D-manno-octulosonate 8-phosphate + H2O <=> 3-Deoxy-D-manno-octulosonate + Orthophosphate (R03350, EC 3.1.3.45). Catalysed by 3-deoxy-D-manno-octulosonate 8-phosphate phosphatase (KDO 8-P phosphatase): HL41_03480.
4) 3-Deoxy-D-manno-octulosonate => CMP-3-deoxy-D-manno-octulosonate. CTP + 3-Deoxy-D-manno-octulosonate <=> Diphosphate + CMP-3-deoxy-D-manno-octulosonate (R03351, EC 2.7.7.38). Catalysed by 3-deoxy-manno-octulosonate cytidylyltransferase (CMP-KDO synthetase): HL41_03140.

Reaction sequence 2:
1) D-Glucose 1-phosphate => dTDP-glucose. dTTP + D-Glucose 1-phosphate <=> Diphosphate + dTDP-glucose (R02328, EC 2.7.7.24). Catalysed by glucose-1-phosphate thymidylyltransferase: HL41_06430.
2) dTDP-glucose => dTDP-4-oxo-6-deoxy-D-glucose. dTDP-glucose <=> dTDP-4-oxo-6-deoxy-D-glucose + H2O (R06513, EC 4.2.1.46). Catalysed by dTDP-glucose 4,6-dehydratase: HL41_06420.
3) dTDP-4-oxo-6-deoxy-D-glucose <=> dTDP-4-dehydro-beta-L-rhamnose (R06514, EC 5.1.3.13). Catalysed by dTDP-4-dehydrorhamnose 3,5-epimerase: HL41_06425.
4) dTDP-4-dehydro-beta-L-rhamnose => dTDP-L-rhamnose. dTDP-L-rhamnose + NADP+ <=> dTDP-4-dehydro-beta-L-rhamnose + NADPH + H+ (R02777, EC 1.1.1.133). Catalysed by dTDP-4-dehydrorhamnose reductase: HL41_06415.

Reaction sequence 3:
1) Sedoheptulose 7-phosphate <=> D-glycero-alpha-D-manno-Heptose 7-phosphate (R09769, EC 5.3.1.28). Catalysed by D-sedoheptulose 7-phosphate isomerase: HL41_02300.
2) D-glycero-alpha-D-manno-Heptose 7-phosphate => D-glycero-alpha-D-manno-Heptose 1,7-bisphosphate. D-glycero-alpha-D-manno-Heptose 7-phosphate + ATP <=> D-glycero-alpha-D-manno-Heptose 1,7-bisphosphate + ADP (R09770, EC 2.7.1.168). Catalysed by D-glycero-alpha-D-manno-heptose-7-phosphate kinase: HL41_06285.
3) D-glycero-alpha-D-manno-Heptose 1,7-bisphosphate => D-glycero-alpha-D-manno-Heptose 1-phosphate. D-glycero-alpha-D-manno-Heptose 1,7-bisphosphate + H2O <=> D-glycero-alpha-D-manno-Heptose 1-phosphate + Orthophosphate (R09771, EC 3.1.3.83). Catalysed by D-glycero-D-manno-heptose 1,7-bisphosphate phosphatase: HL41_04440.
4) D-glycero-alpha-D-manno-Heptose 1-phosphate => GDP-D-glycero-alpha-D-manno-heptose. D-glycero-alpha-D-manno-Heptose 1-phosphate + GTP <=> GDP-D-glycero-alpha-D-manno-heptose + Diphosphate (R09772, EC 2.7.7.71). Catalysed by D-glycero-alpha-D-manno-heptose 1-phosphate guanylyltransferase: HL41_06280.

Reaction sequence 4:
1) alpha-D-Glucose => alpha-D-Glucose 6-phosphate. ATP + alpha-D-Glucose <=> ADP + alpha-D-Glucose 6-phosphate (R01786, EC 2.7.1.2). Catalysed by glucokinase: HL41_07690.
2) alpha-D-Glucose 6-phosphate => D-Glucose 1-phosphate. D-Glucose 1-phosphate <=> alpha-D-Glucose 6-phosphate (R00959, EC 5.4.2.2). Catalysed by phosphomannomutase / phosphoglucomutase: HL41_00255.
3) D-Glucose 1-phosphate => UDP-glucose. UTP + D-Glucose 1-phosphate <=> Diphosphate + UDP-glucose (R00289, EC 2.7.7.9). Catalysed by UTP--glucose-1-phosphate uridylyltransferase: HL41_01910.

Reaction sequence 5:
1) D-Fructose 6-phosphate <=> D-Mannose 6-phosphate. D-Mannose 6-phosphate <=> D-Fructose 6-phosphate (R00772, EC 5.3.1.8). Catalysed by mannose-1-phosphate guanylyltransferase / mannose-6-phosphate isomerase: cpsB (HL41_06270).
2) D-Mannose 6-phosphate <=> D-Mannose 1-phosphate (R01818, EC 5.4.2.8). Catalysed by phosphomannomutase / phosphoglucomutase: HL41_00255.
3) D-Mannose 1-phosphate => GDP-mannose. GTP + D-Mannose 1-phosphate <=> Diphosphate + GDP-mannose (R00885, EC 2.7.7.13). Catalysed by mannose-1-phosphate guanylyltransferase / mannose-6-phosphate isomerase: cpsB.

Reaction sequence 6:
1) UDP-glucose => UDP-glucuronate. UDP-glucose + H2O + 2 NAD+ <=> UDP-glucuronate + 2 NADH + 2 H+ (R00286, EC 1.1.1.22). Catalysed by UDPglucose 6-dehydrogenase: HL41_01970.
2) UDP-glucuronate <=> UDP-D-galacturonate (R01385, EC 5.1.3.6). Catalysed by UDP-glucuronate 4-epimerase: HL41_00470.

Reaction sequence 7 (genes listed for only part of it):
1) Sedoheptulose 7-phosphate <=> D-glycero-beta-D-manno-Heptose 7-phosphate (R05645, EC 5.3.1.28). Catalysed by D-sedoheptulose 7-phosphate isomerase: HL41_02300.
2) D-glycero-beta-D-manno-Heptose 7-phosphate => D-glycero-beta-D-manno-Heptose 1,7-bisphosphate. Reaction R05646. No gene is listed for this step.
3) D-glycero-beta-D-manno-Heptose 1,7-bisphosphate => D-glycero-beta-D-manno-Heptose 1-phosphate. D-glycero-beta-D-manno-Heptose 1,7-bisphosphate + H2O <=> D-glycero-beta-D-manno-Heptose 1-phosphate + Orthophosphate (R05647, EC 3.1.3.82). Catalysed by D-glycero-D-manno-heptose 1,7-bisphosphate phosphatase: HL41_04440.
4) D-glycero-beta-D-manno-Heptose 1-phosphate => ADP-D-glycero-beta-D-manno-heptose. ATP + D-glycero-beta-D-manno-Heptose 1-phosphate <=> Diphosphate + ADP-D-glycero-beta-D-manno-heptose (R05644, EC 2.7.7.70). Catalysed by D-glycero-beta-D-manno-heptose 1-phosphate adenylyltransferase: HL41_09035.
5) ADP-D-glycero-beta-D-manno-heptose <=> ADP-L-glycero-beta-D-manno-heptose (R05176, EC 5.1.3.20). Catalysed by ADP-L-glycero-D-manno-heptose 6-epimerase: HL41_02925.

Reaction sequence 8 (genes listed for only part of it):
1) D-Fructose 6-phosphate => D-Glucosamine 6-phosphate. L-Glutamine + D-Fructose 6-phosphate <=> L-Glutamate + D-Glucosamine 6-phosphate (R00768, EC 2.6.1.16). Catalysed by glutamine---fructose-6-phosphate transaminase (isomerizing): HL41_03610.
2) D-Glucosamine 6-phosphate => alpha-D-Glucosamine 1-phosphate. alpha-D-Glucosamine 1-phosphate <=> D-Glucosamine 6-phosphate (R02060, EC 5.4.2.10). Catalysed by phosphoglucosamine mutase: HL41_02735.
3) alpha-D-Glucosamine 1-phosphate => N-Acetyl-alpha-D-glucosamine 1-phosphate. Acetyl-CoA + alpha-D-Glucosamine 1-phosphate <=> CoA + N-Acetyl-alpha-D-glucosamine 1-phosphate (R05332, EC 2.3.1.157). Catalysed by glucosamine-1-phosphate N-acetyltransferase: HL41_07490.
4) N-Acetyl-alpha-D-glucosamine 1-phosphate => UDP-N-acetyl-alpha-D-glucosamine. Reaction R00416. No gene is listed for this step.
5) UDP-N-acetyl-alpha-D-glucosamine => UDP-N-acetyl-3-(1-carboxyvinyl)-D-glucosamine. Phosphoenolpyruvate + UDP-N-acetyl-alpha-D-glucosamine <=> UDP-N-acetyl-3-(1-carboxyvinyl)-D-glucosamine + Orthophosphate (R00660, EC 2.5.1.7). Catalysed by UDP-N-acetylglucosamine 1-carboxyvinyltransferase: HL41_06640.
6) UDP-N-acetyl-3-(1-carboxyvinyl)-D-glucosamine => UDP-N-acetylmuramate. Reaction R03191 or R03192. No gene is listed for this step.

Further reactions:
* UDP-N-acetyl-2-amino-2-deoxy-D-glucuronate => UDP-2-acetamido-2-deoxy-alpha-D-ribo-hex-3-uluronate. UDP-N-acetyl-2-amino-2-deoxy-D-glucuronate + NAD+ <=> UDP-2-acetamido-2-deoxy-alpha-D-ribo-hex-3-uluronate + NADH + H+ (R10140, EC 1.1.1.335). Catalysed by UDP-N-acetyl-2-amino-2-deoxyglucuronate dehydrogenase: HL41_05485.
* UDP-2-acetamido-2-deoxy-alpha-D-ribo-hex-3-uluronate => UDP-2-acetamido-3-amino-2,3-dideoxy-alpha-D-glucuronate. UDP-2-acetamido-2-deoxy-alpha-D-ribo-hex-3-uluronate + L-Glutamate <=> UDP-2-acetamido-3-amino-2,3-dideoxy-alpha-D-glucuronate + 2-Oxoglutarate (R10141, EC 2.6.1.98). Catalysed by UDP-2-acetamido-2-deoxy-ribo-hexuluronate aminotransferase: HL41_03270.
* UDP-N-acetyl-alpha-D-glucosamine <=> UDP-N-acetyl-D-mannosamine (R00420, EC 5.1.3.14). Catalysed by UDP-N-acetylglucosamine 2-epimerase (non-hydrolysing): HL41_06315.
* UDP-glucose <=> UDP-alpha-D-galactose (R00291, EC 5.1.3.2). Catalysed by UDP-glucose 4-epimerase: HL41_06465.
* alpha-D-Glucose 6-phosphate <=> D-Fructose 6-phosphate (R13199, EC 5.3.1.9). Catalysed by glucose-6-phosphate isomerase: HL41_02335.

This pathway is Biosynthesis of nucleotide sugars - Thermodesulfobacterium commune.
KEGG pathway tcm01250
Class: Pathway map

Modules complete in this genome:
* CMP-KDO biosynthesis, ribulose-5P => CMP-KDO (M00063)
* UDP-Glc biosynthesis, Glc => UDP-Glc (M00549)
* dTDP-L-Rha biosynthesis, Glc-1P => dTDP-L-Rha (M00793)
* GDP-DDmanHep biosynthesis, sedoheptulose-7P => GDP-DDmanHep (M01028)
* UDP-GlcA/GalA biosynthesis, UDP-Glc => UDP-GlcA => UDP-GalA (M00999)
* GDP-Man biosynthesis, Fru-6P => GDP-Man (M01000)
